A KEGG organism pathway
Organism: Streptococcus pyogenes HSC5 (serotype M14) (Prokaryotes > Bacteria > Bacilli > Streptococcus)
Genes are placed on KEGG's reference pathway by orthology. The organism may not use every step.
Only part of this genome's gene assignments is listed here.

## Reactions
* Glycine <=> L-Serine. 5,10-Methylenetetrahydrofolate + Glycine + H2O <=> Tetrahydrofolate + L-Serine (R00945, EC 2.1.2.1). Catalysed by glycine hydroxymethyltransferase: glyA (L897_04330).
* Dihydrolipoylprotein => Lipoylprotein. Dihydrolipoylprotein + NAD+ <=> Lipoylprotein + NADH + H+ (R03815, EC 1.8.1.4). Catalysed by dihydrolipoyl dehydrogenase: L897_03940.
* L-Allothreonine => L-2-Amino-3-oxobutanoic acid. L-Allothreonine + NADP+ <=> L-2-Amino-3-oxobutanoic acid + NADPH + H+ (R10851, EC 1.1.1.381). Catalysed by 3-hydroxy acid dehydrogenase / malonic semialdehyde reductase: L897_04265.
* D-Glycerate => 2-Phospho-D-glycerate. D-Glycerate + ATP <=> 2-Phospho-D-glycerate + ADP (R08572, EC 2.7.1.165). Catalysed by glycerate 2-kinase: L897_08130.
* 2-Phospho-D-glycerate <=> 3-Phospho-D-glycerate (R01518, EC 5.4.2.11). Catalysed by 2,3-bisphosphoglycerate-dependent phosphoglycerate mutase: L897_05785.

This pathway is Glycine, serine and threonine metabolism - Streptococcus pyogenes HSC5 (serotype M14).
KEGG pathway spyh00260
Class: Metabolism > Amino acid metabolism
